CH (cumbof/muODE): quinate degradation II
Organism: an organism or community that the file does not name
5 reactions and 3 genes.

reaction | equation | compartment | EC | gene rule | PMID
L-quinate:NAD+ 3-oxidoreductase | NAD + Quinate <=> H+ + NADH + 5-Dehydroquinate | cytosol | 1.1.1.282 | CP036523_1_336 | -
3-Dehydroquinate hydro-lyase | 5-Dehydroquinate => H2O + 3-Dehydroshikimate | cytosol | 4.2.1.10 | CP036523_1_338 | -
Shikimate:NADP+ 3-oxidoreductase | NADP + Shikimate <=> H+ + NADPH + 3-Dehydroshikimate | cytosol | 1.1.1.25 | CP036523_1_336 or CP036523_1_844 | -
shikimate:NAD+ 3-oxidoreductase | NAD + Shikimate <=> H+ + NADH + 3-Dehydroshikimate | cytosol | 1.1.1.282 | CP036523_1_336 | -
L-quinate:NADP+ 3-oxidoreductase | NADP + Quinate <=> H+ + NADPH + 5-Dehydroquinate | cytosol | 1.1.1.282 | CP036523_1_336 | -

Genes: CP036523_1_336, CP036523_1_844, CP036523_1_338